Cardiolipin Biosynthesis CL(20:2(11Z,14Z)/20:4(5Z,8Z,11Z,14Z)/22:5(4Z,7Z,10Z,13Z,16Z)/22:5(4Z,7Z,10Z,13Z,16Z)) (SMP0335851)

Organism: Mus musculus
Category: Metabolite Pathway / Metabolic

Description
Cardiolipin (CL) is an important component of the inner mitochondrial membrane where it constitutes about 20% of the total lipid composition. It is essential for the optimal function of numerous enzymes that are involved in mitochondrial energy metabolism (Wikipedia). Cardiolipin biosynthesis occurs mainly in the mitochondria, but there also exists an alternative synthesis route for CDP-diacylglycerol that takes place in the endoplasmic reticulum. This second route may supplement this pathway. All membrane-localized enzymes are coloured dark green in the image. First, dihydroxyacetone phosphate (or glycerone phosphate) from glycolysis is used by the cytosolic enzyme glycerol-3-phosphate dehydrogenase [NAD(+)] to synthesize sn-glycerol 3-phosphate. Second, the mitochondrial outer membrane enzyme glycerol-3-phosphate acyltransferase esterifies an acyl-group to the sn-1 position of sn-glycerol 3-phosphate to form 1-acyl-sn-glycerol 3-phosphate (lysophosphatidic acid or LPA). Third, the enzyme 1-acyl-sn-glycerol-3-phosphate acyltransferase converts LPA into phosphatidic acid (PA or 1,2-diacyl-sn-glycerol 3-phosphate) by esterifying an acyl-group to the sn-2 position of the glycerol backbone. PA is then transferred to the inner mitochondrial membrane to continue cardiolipin synthesis. Fourth, magnesium-dependent phosphatidate cytidylyltransferase catalyzes the conversion of PA into CDP-diacylglycerol. Fifth, CDP-diacylglycerol--glycerol-3-phosphate 3-phosphatidyltransferase synthesizes phosphatidylglycerophosphate (PGP). Sixth, phosphatidylglycerophosphatase and protein-tyrosine phosphatase dephosphorylates PGP to form phosphatidylglycerol (PG). Last, cardiolipin synthase catalyzes the synthesis of cardiolipin by transferring a phosphatidyl group from a second CDP-diacylglycerol to PG. It requires a divalent metal cation cofactor.

References
PMID 3027100, PMID 3755721, PMID 3015943, PMID 1721057, PMID 16682971, PMID 16141072